Reactions with no subsystem in Clostridium beijerinckii (strain ATCC 51743 / NCIMB 8052) (part 1 of 5)
Subsystem of Path2Models BMID000000141239, a genome-scale metabolic model of Clostridium beijerinckii (strain ATCC 51743 / NCIMB 8052). It holds 686 reactions and 568 genes.

reaction | equation | compartment | EC | gene rule | PMID
hydrogen:ferredoxin oxidoreductase | 2 H(+) + reduced ferredoxin ⇌ oxidized ferredoxin + H2 | intracellular | 1.12.7.2, 1.12.99.- | Cbei_3796 or MetaCyc_GHL5_360_MONOMER or MetaCyc_GHL5_1852_MONOMER or MetaCyc_GHL5_1980_MONOMER or MetaCyc_GHL5_3107_MONOMER or MetaCyc_GHL5_3895_MONOMER or MetaCyc_GHL5_4102_MONOMER or MetaCyc_GHL5_4212_MONOMER | -
MNXR57132_i | H(+) + CO(2) + reduced ferredoxin ⇌ oxidized ferredoxin + H2O + carbon monoxide | intracellular | 1.2.7.4 | MetaCyc_GHL5_3114_MONOMER or MetaCyc_GHL5_5182_MONOMER | -
MNXR61462_i | 2 H(+) + 2 ferrocytochrome b-561 + CO(2) ⇌ 2 ferricytochrome b-561 + H2O + carbon monoxide | intracellular | 1.2.2.4 | MetaCyc_GHL5_3114_MONOMER or MetaCyc_GHL5_5182_MONOMER | -
MNXR58298_i | H2O + carbon monoxide + an oxidized electron acceptor ⇌ CO(2) + AH2 | intracellular | 1.2.99.2 | MetaCyc_GHL5_3114_MONOMER or MetaCyc_GHL5_5182_MONOMER | -
succinate:acceptor oxidoreductase | AH2 + fumarate(2-) ⇌ succinate(2-) + an oxidized electron acceptor | intracellular | 1.3.99.1 | Cbei_2056 or Cbei_3779 | -
MNXR62255_i | 2 H(+) + ascorbate + an oxidized electron acceptor ⇌ AH2 + Ascorbate radical | intracellular | - | - | -
MNXR63289_i | H(+) + 2-acetyllactate + an oxidized electron acceptor ⇌ CO(2) + butane-2,3-dione + AH2 | intracellular | - | - | -
MNXR57578_i | 2 H(+) + 2-iminoacetate + 5'-deoxyadenosine + L-methionine zwitterion + 4-methylphenol + an oxidized electron acceptor ⇌ S-adenosyl-L-methionine + AH2 + L-tyrosine zwitterion | intracellular | 4.1.99.19 | MetaCyc_GHL5_1596_MONOMER | -
NADH:acceptor oxidoreductase | H(+) + NADH(2-) + an oxidized electron acceptor ⇌ AH2 + NAD(+) | intracellular | 1.6.99.3, 1.6.99.5 | MetaCyc_GHL5_3086_MONOMER or MetaCyc_GHL5_3087_MONOMER or MetaCyc_GHL5_3089_MONOMER or MetaCyc_GHL5_4213_MONOMER | -
formate:acceptor oxidoreductase | H(+) + formate + an oxidized electron acceptor ⇌ CO(2) + AH2 | intracellular | 1.1.99.33 | MetaCyc_GHL5_3900_MONOMER | -
(R)-2-hydroxy-acid:acceptor 2-oxidoreductase | pyruvate + AH2 ⇌ (R)-lactate + an oxidized electron acceptor | intracellular | 1.1.99.6 | MetaCyc_GHL5_1582_MONOMER or MetaCyc_GHL5_2026_MONOMER or MetaCyc_GHL5_2281_MONOMER or MetaCyc_GHL5_3607_MONOMER or MetaCyc_GHL5_4696_MONOMER or MetaCyc_GHL5_5049_MONOMER | -
MNXR62000_i | pyruvate + AH2 ⇌ (S)-lactate + an oxidized electron acceptor | intracellular | - | MetaCyc_GHL5_4174_MONOMER | -
NADPH:acceptor oxidoreductase | H(+) + NADPH + an oxidized electron acceptor ⇌ AH2 + NADP(+) | intracellular | 1.6.99.1, 1.6.99.6 | MetaCyc_GHL5_1813_MONOMER or MetaCyc_GHL5_3631_MONOMER or MetaCyc_GHL5_3718_MONOMER | -
MNXR63514_i | 2 H2O + a palmitoleoyl-[acp] + an oxidized electron acceptor ⇌ AH2 + dioxygen + a palmitoyl-[acp] | intracellular | 1.14.99.- | - | -
donor:hydrogen-peroxide oxidoreductase | 2 H2O + an oxidized electron acceptor ⇌ hydrogen peroxide + AH2 | intracellular | 1.11.1.16, 1.11.1.21, 1.11.1.7 | MetaCyc_GHL5_4936_MONOMER | -
MNXR58323_i | 2 H2O + linoleate + an oxidized electron acceptor ⇌ AH2 + oleate + dioxygen | intracellular | 1.14.19.-, 1.14.19.6 | MetaCyc_GHL5_2755_MONOMER | -
MNXR62680_i | AH2 + (2E)-3-[(3aS,4S,5R,7aS)-5-hydroxy-7a-methyl-1-oxo-octahydro-1H-inden-4-yl]prop-2-enoyl-CoA ⇌ 5-hydroxy-3-[(3aS,4S,5R,7aS)-7a-methyl-1,5-dioxo-octahydro-1H-inden-4-yl]propanoyl-CoA + an oxidized electron acceptor | intracellular | 1.3.99.- | - | -
MNXR22342_i | H(+) + NADPH + 3-[(3aS,4S,7aS)-7a-methyl-1,5-dioxo-octahydro-1H-inden-4-yl]propanoyl-CoA ⇌ 5-hydroxy-3-[(3aS,4S,5R,7aS)-7a-methyl-1,5-dioxo-octahydro-1H-inden-4-yl]propanoyl-CoA + NADP(+) | intracellular | 1.1.1.145 | - | -
MNXR64058_i | H(+) + a cis,cis-delta5,17-3-oxo-C36:2-[acp] + NADPH ⇌ a cis,cis-delta5,17-3-hydroxyC36:2[acp] + NADP(+) | intracellular | 1.1.1.100 | MetaCyc_GHL5_2486_MONOMER | -
MNXR64025_i | H(+) + a cis,cis-delta17,35-3-oxo-C54:2-[acp] + NADPH ⇌ a cis,cis-delta17,35-3-hydroxyC54:2-[acp] + NADP(+) | intracellular | 1.1.1.100 | MetaCyc_GHL5_2486_MONOMER | -
MNXR23871_i | H(+) + NADPH + a 3-oxo-decanoyl-[acp] ⇌ NADP(+) + an (R)-3-hydroxydecanoyl-[acp] | intracellular | 1.1.1.100 | MetaCyc_GHL5_2486_MONOMER | -
MNXR20342_i | H2O + a trans-Δ2-decenoyl-[acp] ⇌ an (R)-3-hydroxydecanoyl-[acp] | intracellular | 4.2.1.59 | - | -
MNXR64037_i | H(+) + a cis,cis-delta9,21-3-oxo-C40:2-[acp] + NADPH ⇌ a cis,cis-delta9,21-3-hydroxyC40:2-[acp] + NADP(+) | intracellular | 1.1.1.100 | MetaCyc_GHL5_2486_MONOMER | -
MNXR23868_i | H(+) + NADPH + a 3-oxo-octanoyl-[acp] ⇌ a (R)-3-hydroxyoctanoyl-[acp] + NADP(+) | intracellular | 1.1.1.100 | MetaCyc_GHL5_2486_MONOMER | -
MNXR20007_i | H2O + a trans oct-2-enoyl-[acp] ⇌ a (R)-3-hydroxyoctanoyl-[acp] | intracellular | 4.2.1.59 | - | -
MNXR6719_i | H(+) + NADPH + 5-dehydro-D-gluconate ⇌ L-idonate + NADP(+) | intracellular | 1.1.1.128, 1.1.1.264 | - | -
RXN0-7021 | 2-dehydro-L-idonate + NADPH + H(+) ⇌ L-idonate + NADP(+) | intracellular | - | - | -
MNXR24442_i | NADPH + a 3-oxo-behenoyl-[acp] ⇌ NADP(+) + a (R)-3-hydroxybehenoyl-[acp] | intracellular | 1.1.1.100 | MetaCyc_GHL5_2486_MONOMER | -
MNXR64011_i | H(+) + a cis,cis-delta13,31-3-oxo-C50:2-[acp] + NADPH ⇌ a cis,cis-delta13,31-3-hydroxy C50:2-[acp] + NADP(+) | intracellular | 1.1.1.100 | MetaCyc_GHL5_2486_MONOMER | -
MNXR24130_i | H(+) + a 3-oxo-cis-Δ5-dodecenoyl-[acp] + NADPH ⇌ a 3R-hydroxy cis Δ5-dodecenoyl-[acp] + NADP(+) | intracellular | 1.1.1.100 | MetaCyc_GHL5_2486_MONOMER | -
MNXR24131_i | a trans-Δ3-cis-Δ5-dodecenoyl-[acp] + H2O ⇌ a 3R-hydroxy cis Δ5-dodecenoyl-[acp] | intracellular | 4.2.1.59 | - | -
MNXR23878_i | H(+) + NADPH + a 3-oxo-myristoyl-[acp] ⇌ NADP(+) + an (3R)-3-hydroxymyristoyl-[acp] | intracellular | 1.1.1.100 | MetaCyc_GHL5_2486_MONOMER | -
MNXR23879_i | H2O + a trans tetradec-2-enoyl-[acp] ⇌ an (3R)-3-hydroxymyristoyl-[acp] | intracellular | 4.2.1.59 | MetaCyc_GHL5_1146_MONOMER | -
MNXR38093_i | H(+) + UDP-2,3-bis(3-hydroxytetradecanoyl)-D-glucosamine(2-) + holo-[acyl-carrier protein] ⇌ UDP-3-O-[(3R)-3-hydroxytetradecanoyl]-D-glucosamine(1-) + an (3R)-3-hydroxymyristoyl-[acp] | intracellular | 2.3.1.191 | MetaCyc_GHL5_4811_MONOMER | -
MNXR38095_i | UDP-N-acetyl-alpha-D-glucosamine(2-) + an (3R)-3-hydroxymyristoyl-[acp] ⇌ UDP-3-O-[(3R)-3-hydroxytetradecanoyl]-N-acetyl-alpha-D-glucosamine + holo-[acyl-carrier protein] | intracellular | 2.3.1.129 | - | -
MNXR63417_i | H2O + acyl-[acyl-carrier protein] ⇌ fatty acid anion + holo-[acyl-carrier protein] | intracellular | 3.1.2.14 | MetaCyc_GHL5_279_MONOMER or MetaCyc_GHL5_757_MONOMER or MetaCyc_GHL5_5211_MONOMER | -
aldehyde:NADP+ oxidoreductase | H2O + aldehyde + NADP(+) ⇌ 2 H(+) + NADPH + fatty acid anion | intracellular | 1.2.1.4, 1.2.1.5 | MetaCyc_GHL5_793_MONOMER or MetaCyc_GHL5_795_MONOMER or MetaCyc_GHL5_2037_MONOMER or MetaCyc_GHL5_2370_MONOMER or MetaCyc_GHL5_2606_MONOMER or MetaCyc_GHL5_2660_MONOMER or MetaCyc_GHL5_3931_MONOMER or MetaCyc_GHL5_4147_MONOMER or MetaCyc_GHL5_4156_MONOMER or MetaCyc_GHL5_5058_MONOMER | -
N-Acyl-L-aspartate amidohydrolase | H2O + N-acyl-L-aspartic acid ⇌ L-aspartate(1-) + fatty acid anion | intracellular | 3.5.1.15 | MetaCyc_GHL5_4447_MONOMER or MetaCyc_GHL5_4448_MONOMER | -
Acyl phosphate phosphohydrolase | H(+) + fatty acid anion + phosphate ⇌ acyl monophosphate + H2O | intracellular | 3.6.1.7 | MetaCyc_GHL5_4335_MONOMER | -
Acid:protein ligase (AMP-forming) | ATP + fatty acid anion + protein polypeptide chain ⇌ diphosphate(3-) + AMP + an acyl-protein thioester | intracellular | 6.2.1.19 | MetaCyc_GHL5_2185_MONOMER | -
MNXR14612_i | diphosphate(3-) + RNA ⇌ RNA + ribonucleoside triphosphate | intracellular | 2.7.7.48, 2.7.7.6 | MetaCyc_GHL5_175_MONOMER or MetaCyc_GHL5_176_MONOMER or MetaCyc_GHL5_211_MONOMER | -
MNXR17217_i | RNA + ribonucleoside diphosphate ⇌ RNA + phosphate | intracellular | 2.7.7.56, 2.7.7.8 | MetaCyc_GHL5_1280_MONOMER | -
MNXR61660_i | RNA + H2O ⇌ a 3' phosphooligonucleotide + nucleoside 3'-phosphate | intracellular | 3.1.27.1, 3.1.27.5 | MetaCyc_GHL5_572_MONOMER or MetaCyc_GHL5_1816_MONOMER | -
MNXR36946_i | H2O + ribonucleoside triphosphate ⇌ H(+) + diphosphate(3-) + a nucleoside monophosphate | intracellular | 3.6.1.19 | MetaCyc_GHL5_2880_MONOMER | -
MNXR38001_i | a tRNA precursor with a 5' extension and a short 3' extension ⇌ a tRNA precursor with a 5' extension + a nucleoside monophosphate | intracellular | 3.1.13.5 | - | -
MNXR24308_i | a tRNA precursor with a 5' extension ⇌ a single-stranded RNA + an uncharged tRNA | intracellular | 3.1.26.5 | MetaCyc_GHL5_572_MONOMER or MetaCyc_GHL5_1816_MONOMER or MetaCyc_GHL5_5242_MONOMER | -
MNXR19665_i | a tRNA precursor with a 5' extension and a short 3' extension ⇌ a single-stranded RNA + a tRNA precursor with a short 3' extension | intracellular | 3.1.26.5 | MetaCyc_GHL5_572_MONOMER or MetaCyc_GHL5_1816_MONOMER or MetaCyc_GHL5_5242_MONOMER | -
MNXR19661_i | RNase E degradation substrate mRNA ⇌ a single-stranded RNA | intracellular | 3.1.26.12 | MetaCyc_GHL5_572_MONOMER or MetaCyc_GHL5_1816_MONOMER | -
MNXR24321_i | RNase E mRNA processing substrate ⇌ RNase E processing product mRNA + a single-stranded RNA | intracellular | 3.1.26.12 | MetaCyc_GHL5_572_MONOMER or MetaCyc_GHL5_1816_MONOMER | -
MNXR24322_i | 5S rRNA + 2 a single-stranded RNA ⇌ 9S rRNA | intracellular | 3.1.26.12 | MetaCyc_GHL5_572_MONOMER or MetaCyc_GHL5_1816_MONOMER | -
MNXR19663_i | RNase III mRNA processing substrate ⇌ RNase III processing product mRNA + 2 a single-stranded RNA | intracellular | 3.1.26.3 | MetaCyc_GHL5_162_MONOMER or MetaCyc_GHL5_572_MONOMER or MetaCyc_GHL5_1242_MONOMER or MetaCyc_GHL5_1816_MONOMER | -
MNXR24323_i | RNase G degradation substrate mRNA ⇌ 2 a single-stranded RNA | intracellular | 3.1.26.12 | MetaCyc_GHL5_572_MONOMER or MetaCyc_GHL5_1816_MONOMER | -
MNXR38002_i | a tRNA precursor with a short 3' extension ⇌ an uncharged tRNA + a nucleoside monophosphate | intracellular | 3.1.13.5 | - | -
MNXR38000_i | ribonucleoside diphosphate + an uncharged tRNA ⇌ a tRNA precursor with a short 3' extension + phosphate | intracellular | 2.7.7.56 | - | -
MNXR37944_i | a tRNA precursor with a 5' extension and a long 3' trailer ⇌ a tRNA precursor with a 5' extension + a nucleoside monophosphate | intracellular | 3.1.13.1 | MetaCyc_GHL5_1816_MONOMER | -
MNXR37999_i | ribonucleoside diphosphate + a tRNA precursor with a 5' extension ⇌ a tRNA precursor with a 5' extension and a short 3' extension + phosphate | intracellular | 2.7.7.56 | - | -
MNXR24313_i | a polycistronic tRNA precursor ⇌ a tRNA precursor with a 5' extension and a short 3' extension + a polycistronic tRNA precursor | intracellular | 3.1.26.12 | MetaCyc_GHL5_572_MONOMER or MetaCyc_GHL5_1816_MONOMER | -
MNXR37998_i | a tRNA precursor with a 5' extension and a long 3' trailer ⇌ a tRNA precursor with a 5' extension and a short 3' extension + a nucleoside monophosphate | intracellular | 3.1.13.1 | MetaCyc_GHL5_572_MONOMER or MetaCyc_GHL5_1816_MONOMER | -
MNXR36848_i | a nucleoside monophosphate ⇌ RNase II degradation substrate mRNA | intracellular | 3.1.13.1 | MetaCyc_GHL5_572_MONOMER or MetaCyc_GHL5_1816_MONOMER | -
MNXR61637_i | H2O + single-stranded DNA ⇌ a single-stranded oligodeoxyribonucleotide + a nucleoside monophosphate | intracellular | 3.1.11.6 | MetaCyc_GHL5_1779_MONOMER or MetaCyc_GHL5_1780_MONOMER | -
MNXR62054_i | H2O + a dinucleotide (nucleic acid) ⇌ 2 H(+) + 2 a nucleoside monophosphate | intracellular | 3.6.1.9 | MetaCyc_GHL5_3425_MONOMER or MetaCyc_GHL5_3606_MONOMER | -
MNXR37948_i | DNA ⇌ a nucleoside monophosphate | intracellular | 3.1.11.- | MetaCyc_GHL5_2101_MONOMER or MetaCyc_GHL5_2112_MONOMER or MetaCyc_GHL5_4327_MONOMER or MetaCyc_GHL5_4343_MONOMER | -
RXN0-7023 | RNase R degradation substrate RNA: + H2O ⇌ a nucleoside monophosphate + a diribonucleotide: | intracellular | - | MetaCyc_GHL5_698_MONOMER | -
MNXR61655_i | H2O + a RNA-DNA hybrid ⇌ DNA + a nucleoside monophosphate | intracellular | 3.1.26.4 | MetaCyc_GHL5_1254_MONOMER or MetaCyc_GHL5_2574_MONOMER | -
MNXR61738_i | DNA + an alkylated nucleobase ⇌ an alkylated DNA + H2O | intracellular | 3.2.2.21 | MetaCyc_GHL5_82_MONOMER | -
Deoxynucleoside triphosphate:DNA deoxynucleotidyltransferase | 2'-deoxyribonucleoside triphosphate + DNA ⇌ diphosphate(3-) + DNA | intracellular | 2.7.7.31, 2.7.7.49, 2.7.7.7 | MetaCyc_GHL5_2_MONOMER or MetaCyc_GHL5_145_MONOMER or MetaCyc_GHL5_871_MONOMER or MetaCyc_GHL5_891_MONOMER or MetaCyc_GHL5_2101_MONOMER or MetaCyc_GHL5_2112_MONOMER or MetaCyc_GHL5_3298_MONOMER or MetaCyc_GHL5_4327_MONOMER or MetaCyc_GHL5_4343_MONOMER or MetaCyc_GHL5_4955_MONOMER or MetaCyc_GHL5_5073_MONOMER or MetaCyc_GHL5_760_MONOMER or MetaCyc_GHL5_3279_MONOMER or MetaCyc_GHL5_3769_MONOMER | -
MNXR61647_i | H2O + DNA ⇌ a 5'-phospho terminated DNA + a 3'-hydroxy terminated DNA | intracellular | 3.1.21.7 | MetaCyc_GHL5_2714_MONOMER or MetaCyc_GHL5_4472_MONOMER | -
MNXR63945_i | H(+) + diphosphate(3-) + GTP ⇌ H(+) + guanosine 3'-diphosphate 5'-triphosphate + H2O | intracellular | 3.1.7.2 | MetaCyc_GHL5_1616_MONOMER | -
MNXR63196_i | 2 H(+) + diphosphate(3-) + AMP + a [tRNAIle2]-2-lysidine34 ⇌ a [tRNAIle2]-cytidine34 + ATP + L-lysinium(1+) | intracellular | 6.3.4.19 | MetaCyc_GHL5_118_MONOMER | -
MNXR20784_i | H(+) + canavaninosuccinate + diphosphate(3-) + AMP ⇌ O-ureidohomoserine + ATP + L-aspartate(1-) | intracellular | 6.3.4.5 | MetaCyc_GHL5_4617_MONOMER | -
MNXR23556_i | carbamoyl phosphate(2-) + L-canaline ⇌ O-ureidohomoserine + phosphate | intracellular | 2.1.3.- | MetaCyc_GHL5_2056_MONOMER or MetaCyc_GHL5_2534_MONOMER or MetaCyc_GHL5_4623_MONOMER or MetaCyc_GHL5_5060_MONOMER | -
MNXR62985_i | ATP + L-aspartate(1-) + cyanophycin primer ⇌ ADP + phosphate + cyanophycin primer-L-aspartate | intracellular | 6.3.2.29 | MetaCyc_GHL5_449_MONOMER | -
MNXR62986_i | ATP + L-argininium(1+) + cyanophycin primer-L-aspartate ⇌ ADP + cyanophycin macromolecule + phosphate | intracellular | 6.3.2.30 | MetaCyc_GHL5_449_MONOMER | -
MNXR61844_i | ADP + cyanophycin macromolecule + phosphate ⇌ [cyanophycin]-L-aspartate + ATP + L-argininium(1+) | intracellular | 6.3.2.30 | MetaCyc_GHL5_449_MONOMER | -
MNXR61843_i | ATP + L-aspartate(1-) + cyanophycin macromolecule ⇌ [cyanophycin]-L-aspartate + ADP + phosphate | intracellular | 6.3.2.29 | MetaCyc_GHL5_449_MONOMER | -
MNXR61758_i | H2O + cyanophycin macromolecule ⇌ beta-L-aspartyl-L-arginine | intracellular | 3.4.15.6 | MetaCyc_GHL5_448_MONOMER | -
MNXR55084_i | H(+) + succinate(2-) + Iminoaspartate ⇌ L-aspartate(1-) + fumarate(2-) | intracellular | 1.4.3.-, 1.4.3.16 | MetaCyc_GHL5_863_MONOMER | -
MNXR22505_i | L-canavanine + fumarate(2-) ⇌ canavaninosuccinate | intracellular | 4.3.2.1 | MetaCyc_GHL5_4618_MONOMER | -
MNXR64189_i | succinate(2-) + L-glutamine residue ⇌ an ubiquinol + fumarate(2-) | intracellular | 1.3.5.1 | - | -
MNXR62271_i | ethanol + L-glutamine residue ⇌ an ubiquinol + acetaldehyde | intracellular | 1.1.5.5 | MetaCyc_GHL5_254_MONOMER or MetaCyc_GHL5_338_MONOMER or MetaCyc_GHL5_593_MONOMER or MetaCyc_GHL5_609_MONOMER or MetaCyc_GHL5_751_MONOMER or MetaCyc_GHL5_1536_MONOMER or MetaCyc_GHL5_2331_MONOMER or MetaCyc_GHL5_3963_MONOMER or MetaCyc_GHL5_3989_MONOMER | -
MNXR62045_i | 5 H(+) + NADH(2-) + L-glutamine residue ⇌ 4 H(+) + an ubiquinol + NAD(+) | intracellular | 1.6.5.3 | MetaCyc_GHL5_3081_MONOMER or MetaCyc_GHL5_3082_MONOMER or MetaCyc_GHL5_3083_MONOMER or MetaCyc_GHL5_3084_MONOMER or MetaCyc_GHL5_3086_MONOMER or MetaCyc_GHL5_3087_MONOMER or MetaCyc_GHL5_3088_MONOMER or MetaCyc_GHL5_3089_MONOMER or MetaCyc_GHL5_3090_MONOMER or MetaCyc_GHL5_4213_MONOMER or MetaCyc_GHL5_4214_MONOMER | -
MNXR63912_i | H(+) + NADH(2-) + L-glutamine residue ⇌ an ubiquinol + NAD(+) | intracellular | 1.6.5.3, 1.6.5.9 | MetaCyc_GHL5_3083_MONOMER or MetaCyc_GHL5_3086_MONOMER or MetaCyc_GHL5_3087_MONOMER or MetaCyc_GHL5_3089_MONOMER or MetaCyc_GHL5_4213_MONOMER | -
MNXR63948_i | (S)-dihydroorotate + L-glutamine residue ⇌ an ubiquinol + orotate | intracellular | 1.3.5.2, 1.3.99.11 | MetaCyc_GHL5_1077_MONOMER | -
MNXR63900_i | L-glutamine residue + sn-glycerol 3-phosphate(2-) ⇌ an ubiquinol + glycerone phosphate | intracellular | 1.1.5.3 | - | -
MNXR21689_i | fluoroacetaldehyde + glycerone phosphate ⇌ 5-fluoro-5-deoxy-d-ribulose-1-phosphate | intracellular | - | - | -
MNXR21688_i | 5-fluoro-5-deoxy-D-ribose-1-phosphate ⇌ 5-fluoro-5-deoxy-d-ribulose-1-phosphate | intracellular | 5.3.1.- | - | -
Phosphoenolpyruvate:glycerone phosphotransferase | pyruvate + glycerone phosphate ⇌ glycerone + phosphoenolpyruvate | intracellular | 2.7.1.121 | MetaCyc_GHL5_2236_MONOMER or MetaCyc_GHL5_2237_MONOMER | -
MNXR6776_i | oxaloacetate + phosphate ⇌ bicarbonate + phosphoenolpyruvate | intracellular | 4.1.1.31 | - | -
biotin-carboxyl-carrier-protein:carbon-dioxide ligase (ADP-forming) | ATP + bicarbonate + Holo-[carboxylase] ⇌ Carboxybiotin-carboxyl-carrier protein + ADP + phosphate | intracellular | 6.3.4.14 | Cbei_1075 or Cbei_2754 or Cbei_1073 or Cbei_1076 or Cbei_1077 or Cbei_2755 | -
Acetyl-CoA:carbon-dioxide ligase (ADP-forming) | acetyl-CoA(4-) + Carboxybiotin-carboxyl-carrier protein ⇌ malonyl-CoA(5-) + Holo-[carboxylase] | intracellular | 6.4.1.2 | Cbei_1073 or Cbei_1075 or Cbei_1076 or Cbei_1077 or Cbei_2754 or Cbei_2755 | -
R07641 | 2 H(+) + carbamoyl phosphate(2-) + 2 ADP + phosphate ⇌ NH4(+) + 2 ATP + bicarbonate | intracellular | 6.3.4.16, 6.3.5.5 | MetaCyc_GHL5_38_MONOMER or MetaCyc_GHL5_39_MONOMER | -
MNXR61852_i | H(+) + ADP + phosphate + malonyl-CoA ⇌ acetyl-CoA(4-) + ATP + bicarbonate | intracellular | 6.4.1.2 | MetaCyc_GHL5_1145_MONOMER or MetaCyc_GHL5_1149_MONOMER or MetaCyc_GHL5_2842_MONOMER | -
MNXR20175_i | H(+) + a carboxylated-biotinylated [BCCP dimer] + ADP + phosphate ⇌ ATP + bicarbonate + a biotinylated [BCCP dimer] | intracellular | 6.3.4.14 | MetaCyc_GHL5_1147_MONOMER or MetaCyc_GHL5_2842_MONOMER | -
MNXR62331_i | H(+) + NADH(2-) + bicarbonate + propanoyl-CoA ⇌ CoA + H2O + NAD(+) + (S)-methylmalonate semialdehyde | intracellular | 1.2.1.27 | - | -
RXN-14056 | (R)-methylmalonate-semialdehyde ⇌ (S)-methylmalonate semialdehyde | intracellular | - | - | -
2-Propyn-1-al:NAD+ oxidoreductase | H2O + prop-2-ynal + NAD(+) ⇌ 2 H(+) + NADH(2-) + propynoate | intracellular | 1.2.1.3 | Cbei_1953 | -
pyruvate:NAD+ 2-oxidoreductase (CoA-acetylating) | CoA + pyruvate + NAD(+) ⇌ NADH(2-) + CO(2) + acetyl-CoA(4-) | intracellular | 1.2.1.-, 1.2.1.51, 1.2.4.1, 1.8.1.4, 2.3.1.12 | Cbei_0315 or Cbei_0705 or Cbei_1009 or Cbei_1011 or Cbei_4061 | -
Tetrahydrosarcinapterin + Acetyl-CoA <=> 5-Methyl-H4SPT + CoA + CO | 5,6,7,8-tetrahydrosarcinapterin + acetyl-CoA(4-) ⇌ 5-methyltetrahydrosarcinapterin(4-) + CoA + carbon monoxide(1+) | intracellular | 2.3.1.- | Cbei_1985 or Cbei_3020 or Cbei_5054 | -
acetyl-CoA:acetoin O-acetyltransferase | H(+) + NADH(2-) + acetyl-CoA(4-) + acetaldehyde ⇌ CoA + acetoin + NAD(+) | intracellular | 2.3.1.190 | - | -
2-Oxoglutarate dehydrogenase complex | CoA + 2-oxoglutarate + NAD(+) ⇌ NADH(2-) + CO(2) + succinyl-CoA(5-) | intracellular | 1.2.1.52, 1.2.4.2, 1.8.1.4, 2.3.1.61 | Cbei_3642 or Cbei_4041 or Cbei_4042 | -
2-oxoglutarate:[dihydrolipoyllysine-residue succinyltransferase]-lipoyllysine 2-oxidoreductase (decarboxylating, acceptor-succinylating) | 2 H(+) + 2-oxoglutarate + Enzyme N6-(lipoyl)lysine ⇌ CO(2) + [Dihydrolipoyllysine-residue succinyltransferase] S-succinyldihydrolipoyllysine | intracellular | 1.2.4.2 | Cbei_3642 or Cbei_4041 or Cbei_4042 | -
R09094 | H(+) + formate ⇌ CO(2) + H2 | intracellular | - | Cbei_3801 or MetaCyc_GHL5_3900_MONOMER | -
RXN-13158.c | NAD(+) + (2R,3S)-3-isopropylmalate(2-) ⇌ NADH(2-) + CO(2) + 4-methyl-2-oxopentanoate | intracellular | 1.1.1.85 | Cbei_0216 or MetaCyc_GHL5_247_MONOMER | -
MNXR55115_i | H(+) + H(+) + 3-ureido-isobutyrate + H2O ⇌ CO(2) + NH4(+) + (R)-3-aminoisobutyric acid zwitterion | intracellular | 3.5.1.6 | - | -
MNXR63219_i | H(+) + a 2(R)-hydroperoxy fatty acid ⇌ CO(2) + H2O + fatty aldehyde | intracellular | - | - | -
MNXR22038_i | H(+) + a reduced hydrogenase 3 + CO(2) ⇌ an oxidized hydrogenase 3 + formate | intracellular | - | MetaCyc_GHL5_3900_MONOMER | -
MNXR62576_i | 2 H(+) + a reduced hydrogenase 3 ⇌ an oxidized hydrogenase 3 + H2 | intracellular | - | MetaCyc_GHL5_1980_MONOMER or MetaCyc_GHL5_3107_MONOMER | -
hydrogen:NAD+, ferredoxin oxidoreductase | 5 H(+) + NADH(2-) + 2 reduced ferredoxin ⇌ 2 oxidized ferredoxin + NAD(+) + 2 H2 | intracellular | 1.12.1.4 | MetaCyc_GHL5_1980_MONOMER or MetaCyc_GHL5_3107_MONOMER | -
MNXR61480_i | CO(2) + 2 reduced ferredoxin + succinyl-CoA ⇌ CoA + 2 oxidized ferredoxin + 2-oxoglutarate | intracellular | 1.2.7.3 | MetaCyc_GHL5_3741_MONOMER or MetaCyc_GHL5_4143_MONOMER | -
putrescine aminotransferase | putrescine + 2-oxoglutarate ⇌ 1-pyrroline + H2O + L-glutamate | intracellular | 2.6.1.82 | MetaCyc_GHL5_5056_MONOMER | -
R07408 | 1-pyrroline + H2O ⇌ 4-ammoniobutanal | intracellular | 1.4.3.10, 1.5.99.6, 2.6.1.82 | - | -
MNXR63614_i | 2 H2O + 2 ATP + 2 L-glutamine zwitterion + cobyrinate ⇌ 3 H(+) + 2 ADP + 2 L-glutamate + 2 phosphate + cob(II)yrinic acid a,c diamide(4-) | intracellular | 6.3.5.11 | MetaCyc_GHL5_2399_MONOMER or MetaCyc_GHL5_4353_MONOMER or MetaCyc_GHL5_5234_MONOMER | -
pyridoxal 5'-phosphate synthase (glutamine hydrolyzing) | H(+) + pyridoxal 5'-phosphate + 3 H2O + L-glutamate + phosphate ⇌ L-glutamine zwitterion + D-glyceraldehyde 3-phosphate + D-ribose 5-phosphate | intracellular | 4.3.3.6 | MetaCyc_GHL5_5168_MONOMER | -
pyridoxal 5'-phosphate synthase (glutamine hydrolyzing) | H(+) + pyridoxal 5'-phosphate + 4 H2O + phosphate ⇌ NH4(+) + D-glyceraldehyde 3-phosphate + D-ribose 5-phosphate | intracellular | 4.3.3.6 | MetaCyc_GHL5_5168_MONOMER | -
Cystathionine L-homocysteine-lyase (deaminating) | H2O + cystathionine ⇌ homocysteine zwitterion + NH4(+) + pyruvate | intracellular | 4.4.1.8 | Cbei_0240 or Cbei_0629 or Cbei_1781 or Cbei_2705 | -
MNXR2930_i | H(+) + 2 L-methionine zwitterion ⇌ S-methyl-L-methionine zwitterion + homocysteine zwitterion | intracellular | 2.1.1.10 | MetaCyc_GHL5_1474_MONOMER or MetaCyc_GHL5_1907_MONOMER or MetaCyc_GHL5_2779_MONOMER | -
MNXR24226_i | H(+) + NH4(+) ⇌ NH4(+) | intracellular | - | - | -
MNXR62931_i | H(+) + 2-iminoacetate + H2O ⇌ NH4(+) + glyoxylate | intracellular | 1.4.3.19 | - | -
MNXR22522_i | 2 H2O + acetyl-CoA(4-) ⇌ 5 H(+) + CoA + glyoxylate | intracellular | - | - | -
MNXR21402_i | N-acetylmuramoyl-L-alanyl-D-isoglutaminyl-N-(β-D-asparatyl)-L-lysyl-D-alanine-diphosphoundecaprenyl-N-acetylglucosamine + NH4(+) ⇌ N-acetylmuramoyl-L-alanyl-D-isoglutaminyl-N-(β-D-asparaginyl)-L-lysyl-D-alanine-diphosphoundecaprenyl-N-acetylglucosamine + H2O | intracellular | - | - | -
MNXR62355_i | H(+) + a peptidoglycan dimer (tetrapeptide) + Undecaprenyl diphosphate ⇌ 2 N-acetylmuramoyl-L-alanyl-D-isoglutaminyl-N-(β-D-asparaginyl)-L-lysyl-D-alanine-diphosphoundecaprenyl-N-acetylglucosamine | intracellular | 2.4.1.129 | MetaCyc_GHL5_1979_MONOMER | -
MNXR21404_i | H(+) + N-acetylmuramoyl-L-alanyl-D-glutamyl-L-lysyl-D-alanine-diphosphoundecaprenyl-N-acetylglucosamine + NH4(+) ⇌ H(+) + N-acetylmuramoyl-L-alanyl-D-isoglutaminyl-L-lysyl-D-alanyl-diphosphoundecaprenyl-N-acetylglucosamine + H2O | intracellular | - | - | -
MNXR21403_i | H(+) + N-acetylmuramoyl-L-alanyl-D-isoglutaminyl-N-(β-D-asparatyl)-L-lysyl-D-alanine-diphosphoundecaprenyl-N-acetylglucosamine + ADP + phosphate ⇌ N-acetylmuramoyl-L-alanyl-D-isoglutaminyl-L-lysyl-D-alanyl-diphosphoundecaprenyl-N-acetylglucosamine + ATP + D-aspartate(1-) | intracellular | 6.3.1.12 | - | -
RCH2NH2:oxygen oxidoreductase(deaminating)(flavin-containing) | H2O + dioxygen + an alkylamine ⇌ H(+) + NH4(+) + hydrogen peroxide + aldehyde | intracellular | 1.4.3.10, 1.4.3.12, 1.4.3.21, 1.4.3.22, 1.4.3.4, 1.4.3.5, 1.4.3.8 | MetaCyc_GHL5_2686_MONOMER or MetaCyc_GHL5_4207_MONOMER | -
MNXR37387_i | a primary alcohol + 2 an oxidized cytochrome c550 ⇌ aldehyde + 2 a reduced cytochrome c550 | intracellular | 1.1.2.8 | MetaCyc_GHL5_254_MONOMER or MetaCyc_GHL5_338_MONOMER or MetaCyc_GHL5_593_MONOMER or MetaCyc_GHL5_609_MONOMER or MetaCyc_GHL5_751_MONOMER or MetaCyc_GHL5_1536_MONOMER or MetaCyc_GHL5_2331_MONOMER or MetaCyc_GHL5_3963_MONOMER or MetaCyc_GHL5_3989_MONOMER | -
alcohol:azurin oxidoreductase | a primary alcohol + an oxidized azurin ⇌ aldehyde + a reduced azurin | intracellular | 1.1.9.1 | MetaCyc_GHL5_254_MONOMER or MetaCyc_GHL5_338_MONOMER or MetaCyc_GHL5_593_MONOMER or MetaCyc_GHL5_609_MONOMER or MetaCyc_GHL5_751_MONOMER or MetaCyc_GHL5_1536_MONOMER or MetaCyc_GHL5_2331_MONOMER or MetaCyc_GHL5_3963_MONOMER or MetaCyc_GHL5_3989_MONOMER | -
MNXR37386_i | 2 an oxidized cytochrome cL + a primary alcohol ⇌ 2 a reduced cytochrome cL + aldehyde | intracellular | 1.1.2.7 | MetaCyc_GHL5_254_MONOMER or MetaCyc_GHL5_338_MONOMER or MetaCyc_GHL5_593_MONOMER or MetaCyc_GHL5_609_MONOMER or MetaCyc_GHL5_751_MONOMER or MetaCyc_GHL5_1536_MONOMER or MetaCyc_GHL5_2331_MONOMER or MetaCyc_GHL5_3963_MONOMER or MetaCyc_GHL5_3989_MONOMER | -
primary_alcohol:NADP+ oxidoreductase | H(+) + aldehyde + NADPH ⇌ NADP(+) + a primary alcohol | intracellular | 1.1.1.2, 1.1.1.71 | MetaCyc_GHL5_254_MONOMER or MetaCyc_GHL5_338_MONOMER or MetaCyc_GHL5_593_MONOMER or MetaCyc_GHL5_609_MONOMER or MetaCyc_GHL5_751_MONOMER or MetaCyc_GHL5_1536_MONOMER or MetaCyc_GHL5_2331_MONOMER or MetaCyc_GHL5_3963_MONOMER or MetaCyc_GHL5_3989_MONOMER | -
MNXR61891_i | acceptor beta-D-glucuronoside + H2O ⇌ a primary alcohol + D-glucuronate | intracellular | 3.2.1.31 | - | -
Glycerophosphodiester glycerophosphohydrolase | H2O + glycerol 1-phosphodiester ⇌ H(+) + sn-glycerol 3-phosphate(2-) + a primary alcohol | intracellular | 3.1.4.46 | MetaCyc_GHL5_4822_MONOMER | -